712430.0 (lanl/friendlyNets): Purine metabolism
Organism: Peptoniphilus sp. oral taxon 375
57 reactions and 32 genes.
The model file names no subsystems; reactions are grouped by the subsystem or pathway that their identifiers have in BiGG, VMH, KEGG or MetaCyc, so a group may be only a fragment of its pathway.

- XTP + H2O -> XMP + PPi + 2 H+ in the cytosol. XTP pyrophosphohydrolase (EC 3.6.1.-, 3.6.1.19, 3.6.1.66), encoded by MBS4871300.1.
- L-Glutamine + H2O + ATP + XMP -> PPi + AMP + L-Glutamate + 3 H+ + GMP in the cytosol. Xanthosine-5'-phosphate:L-glutamine amido-ligase (AMP-forming) (EC 6.3.5.2), encoded by MBS4871501.1 or MBS4871501.1.
- GMP + H2O -> Guanosine + Phosphate in the cytosol. Guanosine 5'-monophosphate phosphohydrolase (EC 3.1.3.5), encoded by MBS4871531.1 or MBS4871593.1 or MBS4872595.1.
- Phosphate + Guanosine <-> Guanine + Ribose 1-phosphate in the cytosol. guanosine:phosphate alpha-D-ribosyltransferase (EC 2.4.2.1, 2.4.2.15), encoded by MBS4872527.1.
- PRPP + Guanine -> PPi + H+ + GMP in the cytosol. GMP:diphosphate 5-phospho-alpha-D-ribosyltransferase (EC 2.4.2.22, 2.4.2.7, 2.4.2.8), encoded by MBS4871772.1 or MBS4872005.1.
- ATP + H+ + GMP <-> ADP + GDP in the cytosol. ATP:GMP phosphotransferase (EC 2.7.4.8), encoded by MBS4871466.1.
- Phosphate + Deoxyguanosine <-> Guanine + deoxyribose-1-phosphate in the cytosol. Deoxyguanosine:orthophosphate ribosyltransferase (EC 2.4.2.1, 2.4.2.4), encoded by MBS4872527.1.
- H2O + Guanosine <-> D-Ribose + Guanine in the cytosol. Guanosine ribohydrolase (EC 3.2.2.1, 3.2.2.8), encoded by MBS4872315.1.
- Xanthosine + H2O <-> D-Ribose + XAN in the cytosol. Xanthosine ribohydrolase (EC 3.2.2.1, 3.2.2.8), encoded by MBS4872315.1.
- H2O + Inosine <-> D-Ribose + HYXN in the cytosol. Inosine ribohydrolase (EC 3.2.2.1, 3.2.2.2, 3.2.2.8), encoded by MBS4872315.1.
- PRPP + HYXN -> PPi + H+ + IMP in the cytosol. IMP:diphosphate phospho-D-ribosyltransferase (EC 2.4.2.8), encoded by MBS4871772.1 or MBS4872005.1.
- GTP + L-Aspartate + IMP -> Phosphate + GDP + 2 H+ + Adenylosuccinate in the cytosol. IMP:L-aspartate ligase (GDP-forming) (EC 6.3.4.4), encoded by MBS4872100.1.
- Adenylosuccinate <-> AMP + Fumarate in the cytosol. N6-(1,2-dicarboxyethyl)AMP AMP-lyase (fumarate-forming) (EC 4.3.2.2), encoded by MBS4871924.1 or MBS4871924.1.
- SAICAR <-> H+ + Fumarate + AICAR in the cytosol. 1-(5'-Phosphoribosyl)-5-amino-4-(N-succinocarboxamide)-imidazole AMP-lyase (EC 4.3.2.2), encoded by MBS4871924.1.
- AICAR + PPi + H+ <-> 5-Amino-4-imidazolecarboxyamide + PRPP in the cytosol. 1-(5'-Phosphoribosyl)-5-amino-4-imidazolecarboxamide:pyrophosphate phosphoribosyltransferase (EC 2.4.2.7), encoded by MBS4872394.1.
- PRPP + Adenine -> PPi + AMP + H+ in the cytosol. AMP:diphosphate phospho-D-ribosyltransferase (EC 2.4.2.7, 2.4.2.8), encoded by MBS4872394.1.
- H2O + L-Glutamine + PRPP -> 5-Phosphoribosylamine + PPi + L-Glutamate + H+ in the cytosol. 5-phosphoribosylamine:diphosphate phospho-alpha-D-ribosyltransferase (glutamate-amidating) (EC 2.4.2.14), encoded by MBS4871929.1.
- PRPP + XAN -> PPi + H+ + XMP in the cytosol. XMP:pyrophosphate phosphoribosyltransferase (EC 2.4.2.22, 2.4.2.8), encoded by MBS4872628.1.
- H2O + XMP -> Phosphate + Xanthosine in the cytosol. Xanthosine 5'-phosphate phosphohydrolase (EC 3.1.3.5), encoded by MBS4871531.1 or MBS4871593.1 or MBS4872595.1.
- Phosphate + Xanthosine <-> XAN + Ribose 1-phosphate in the cytosol. Xanthosine:orthophosphate ribosyltransferase (EC 2.4.2.-, 2.4.2.1), encoded by MBS4872527.1.
- Phosphate + Inosine <-> Ribose 1-phosphate + HYXN in the cytosol. inosine:phosphate alpha-D-ribosyltransferase (EC 2.4.2.1, 2.4.2.15), encoded by MBS4872527.1.
- Deoxyinosine + Phosphate <-> HYXN + deoxyribose-1-phosphate in the cytosol. Deoxyinosine:orthophosphate ribosyltransferase (EC 2.4.2.1, 2.4.2.4), encoded by MBS4872527.1.
- Deoxyadenosine + Phosphate <-> Adenine + deoxyribose-1-phosphate in the cytosol. Deoxyadenosine:orthophosphate ribosyltransferase (EC 2.4.2.1), encoded by MBS4872527.1.
- Phosphate + Adenosine <-> Adenine + Ribose 1-phosphate in the cytosol. Adenosine:phosphate alpha-D-ribosyltransferase (EC 2.4.2.1), encoded by MBS4872527.1.
- H2O + NAD + IMP <-> NADH + H+ + XMP in the cytosol. IMP:NAD+ oxidoreductase (EC 1.1.1.205), encoded by MBS4872646.1.
- 10-Formyltetrahydrofolate + AICAR <-> Tetrahydrofolate + FAICAR in the cytosol. 10-Formyltetrahydrofolate:5'-phosphoribosyl-5-amino-4-imidazolecarboxamide formyltransferase (EC 2.1.2.3), encoded by MBS4871926.1.
- 10-Formyltetrahydrofolate + GAR <-> H+ + Tetrahydrofolate + N-Formyl-GAR in the cytosol. 10-Formyltetrahydrofolate:5'-phosphoribosylglycinamide formyltransferase (EC 2.1.2.2), encoded by MBS4871927.1.
- H2O + ATP + L-Glutamine + N-Formyl-GAR -> ADP + Phosphate + L-Glutamate + H+ + 5'-Phosphoribosylformylglycinamidine in the cytosol. 5'-Phosphoribosylformylglycinamide:L-glutamine amido-ligase (ADP-forming) (EC 6.3.5.3), encoded by MBS4871925.1 and MBS4871925.1.
- 5'-Phosphoribosylformylglycinamidine + ATP -> AIR + ADP + Phosphate + H+ in the cytosol. 2-(Formamido)-N1-(5-phosphoribosyl)acetamidine cyclo-ligase (ADP-forming) (EC 6.3.3.1), encoded by MBS4871928.1.
- H2O + IMP <-> FAICAR in the cytosol. IMP 1,2-hydrolase (decyclizing) (EC 2.1.2.3, 3.5.4.10), encoded by MBS4871926.1.
- H2O + IMP -> Phosphate + Inosine in the cytosol. Inosine 5'-monophosphate phosphohydrolase (EC 3.1.3.5, 3.1.3.99), encoded by MBS4871531.1 or MBS4872595.1 or MBS4871593.1.
- Guanosine 3',5'-bis(diphosphate) + H2O -> GDP + PPi in the cytosol. guanosine-3',5'-bis(diphosphate) 3'-diphosphohydrolase (EC 3.1.7.2), encoded by MBS4871365.1.
- ITP + H2O -> PPi + 2 H+ + IMP in the cytosol. Inosine 5'-triphosphate pyrophosphohydrolase (EC 3.6.1.-, 3.6.1.19, 3.6.1.8), encoded by MBS4871300.1.
- ATP + AMP + H+ <-> 2 ADP in the cytosol. ATP:AMP phosphotransferase (EC 2.7.4.3), encoded by MBS4871683.1.
- GTP + trdrd -> H2O + dGTP + trdox in the cytosol. 2'-Deoxyguanosine 5'-triphosphate:oxydized-thioredoxin 2'-oxidoreductase (EC 1.17.4.2), encoded by MBS4872292.1.
- dGTP + Pyruvate <-> dGDP + Phosphoenolpyruvate + H+ in the cytosol. dGTP:pyruvate 2-O-phosphotransferase (EC 2.7.1.40), encoded by MBS4871660.1.
- Pyruvate + dATP <-> Phosphoenolpyruvate + H+ + dADP in the cytosol. dATP:pyruvate 2-O-phosphotransferase (EC 2.7.1.40), encoded by MBS4871660.1.
- dAMP + ATP + H+ <-> ADP + dADP in the cytosol. ATP:dAMP phosphotransferase (EC 2.7.4.11, 2.7.4.3), encoded by MBS4871683.1.
- ATP + H+ + dGMP <-> ADP + dGDP in the cytosol. ATP:(d)GMP phosphotransferase (EC 2.7.4.12, 2.7.4.8), encoded by MBS4871466.1.
- H2O + dGTP -> PPi + 2 H+ + dGMP in the cytosol. 2'-Deoxyguanosine 5'-triphosphate diphosphohydrolase (EC 3.6.1.-, 3.6.1.19), encoded by MBS4871766.1.
- dGMP + H2O -> Deoxyguanosine + Phosphate in the cytosol. 2'-Deoxyguanosine 5'-monophosphate phosphohydrolase (EC 3.1.3.5), encoded by MBS4871593.1 or MBS4872595.1 or MBS4871531.1.
- ATP + Deoxyguanosine -> ADP + H+ + dGMP in the cytosol. ATP:deoxyguanosine 5'-phosphotransferase (EC 2.7.1.113), no gene assigned.
- H2O + AMP -> Adenosine + Phosphate in the cytosol. Adenosine 5'-monophosphate phosphohydrolase (EC 3.1.3.5), encoded by MBS4871531.1 or MBS4872595.1.
- 5-phosphoribosyl-5-carboxyaminoimidazole <-> 5'-Phosphoribosyl-4-carboxy-5-aminoimidazole in the cytosol. 5-carboxyamino-1-(5-phospho-D-ribosyl)imidazole carboxymutase (EC 5.4.99.18), encoded by MBS4871470.1.
- 5'-Phosphoribosyl-4-carboxy-5-aminoimidazole + ATP + L-Aspartate -> SAICAR + ADP + Phosphate + H+ in the cytosol. 1-(5-Phosphoribosyl)-5-amino-4-carboxyimidazole:L-aspartate ligase (ADP-forming) (EC 6.3.2.6), encoded by MBS4871930.1.
- ADPribose + H2O -> AMP + 2 H+ + ribose-5-phosphate in the cytosol. ADPribose ribophosphohydrolase (EC 3.6.1.-, 3.6.1.13, 3.6.1.21), encoded by MBS4872526.1.
- Pyruvate + GTP -> GDP + Phosphoenolpyruvate + H+ in the cytosol. GTP:pyruvate 2-O-phosphotransferase (EC 2.7.1.40), encoded by MBS4871660.1.
- ATP + GTP -> Guanosine 5'-triphosphate,3'-diphosphate + AMP + 2 H+ in the cytosol. ATP:GTP 3'-diphosphotransferase (EC 2.7.6.5), encoded by MBS4872087.1 or MBS4871518.1 or MBS4871365.1.
- ATP -> cAMP + PPi + H+ in the cytosol. ATP diphosphate-lyase (cyclizing; 3',5'-cyclic-AMP-forming) (EC 4.6.1.1), encoded by MBS4871783.1.
- H2O + GTP -> Phosphate + GDP + H+ in the cytosol. GTP phosphohydrolase (vesicle-releasing) (EC 3.6.1.15, 3.6.1.5, 3.6.5.1), encoded by MBS4871455.1.
- H2O + dAMP -> Phosphate + Deoxyadenosine in the cytosol. 2'-Deoxyadenosine 5'-monophosphate phosphohydrolase (EC 3.1.3.5), encoded by MBS4871531.1 or MBS4871593.1 or MBS4872595.1.
- H2O + GTP -> PPi + 2 H+ + GMP in the cytosol. GTP diphosphohydrolase (diphosphate-forming) (EC 3.6.1.19, 3.6.1.8), encoded by MBS4871766.1.
- H2O + ATP -> PPi + AMP + 2 H+ in the cytosol. ATP diphosphohydrolase (diphosphate-forming) (EC 3.6.1.8), encoded by MBS4871766.1.
- dITP + H2O -> dIMP + PPi + 2 H+ in the cytosol. 2'-Deoxyinosine-5'-triphosphate pyrophosphohydrolase (EC 3.6.1.-, 3.6.1.19), encoded by MBS4871300.1.
- ATP + trdrd -> H2O + dATP + trdox in the cytosol. 2'-Deoxyadenosine 5'-triphosphate:oxydized-thioredoxin 2'-oxidoreductase (EC 1.17.4.2), encoded by MBS4872292.1.
- 5-Hydroxy-2-oxo-4-ureido-2,5-dihydro-1H-imidazole-5-carboxylate -> (R)-Allantoin + CO2 in the cytosol. rxn04457, no gene assigned.
- ATP + GDP -> ADP + GTP in the cytosol. ATP:GDP phosphotransferase (EC 2.7.4.6), no gene assigned.